Cardiolipin Biosynthesis CL(18:2(9Z,12Z)/18:1(9Z)/22:6(4Z,7Z,10Z,13Z,16Z,19Z)/20:3(11Z,14Z,17Z)) (SMP0217562)

Organism: Homo sapiens
Category: Metabolite Pathway / Metabolic

Summary:
Cardiolipin (CL) is an important component of the inner mitochondrial membrane where it constitutes about 20% of the total lipid composition. It is essential for the optimal function of numerous enzymes that are involved in mitochondrial energy metabolism (Wikipedia). Cardiolipin biosynthesis occurs mainly in the mitochondria, but there also exists an alternative synthesis route for CDP-diacylglycerol that takes place in the endoplasmic reticulum. This second route may supplement this pathway. All membrane-localized enzymes are coloured dark green in the image. First, dihydroxyacetone phosphate (or glycerone phosphate) from glycolysis is used by the cytosolic enzyme glycerol-3-phosphate dehydrogenase [NAD(+)] to synthesize sn-glycerol 3-phosphate. Second, the mitochondrial outer membrane enzyme glycerol-3-phosphate acyltransferase esterifies an acyl-group to the sn-1 position of sn-glycerol 3-phosphate to form 1-acyl-sn-glycerol 3-phosphate (lysophosphatidic acid or LPA). Third, the enzyme 1-acyl-sn-glycerol-3-phosphate acyltransferase converts LPA into phosphatidic acid (PA or 1,2-diacyl-sn-glycerol 3-phosphate) by esterifying an acyl-group to the sn-2 position of the glycerol backbone. PA is then transferred to the inner mitochondrial membrane to continue cardiolipin synthesis. Fourth, magnesium-dependent phosphatidate cytidylyltransferase catalyzes the conversion of PA into CDP-diacylglycerol. Fifth, CDP-diacylglycerol--glycerol-3-phosphate 3-phosphatidyltransferase synthesizes phosphatidylglycerophosphate (PGP). Sixth, phosphatidylglycerophosphatase and protein-tyrosine phosphatase dephosphorylates PGP to form phosphatidylglycerol (PG). Last, cardiolipin synthase catalyzes the synthesis of cardiolipin by transferring a phosphatidyl group from a second CDP-diacylglycerol to PG. It requires a divalent metal cation cofactor.

References:
PMID 16678169, PMID 21173190, PMID 22409430, PMID 18238778, PMID 16460752, PMID 24549054, PMID 7772607, PMID 14702039, PMID 17974005